# Carbon metabolism - Sedimentisphaera salicampi
KEGG pathway pbp01200
Organism: Sedimentisphaera salicampi (Prokaryotes > Bacteria > Planctomycetota > Sedimentisphaera)
Projected from a reference pathway through KEGG orthologs, so not all of it need apply to this organism.
Class: Pathway map

Carbon metabolism is the most basic aspect of life. This map presents an overall view of central carbon metabolism, where the number of carbons is shown for each compound denoted by a circle, excluding a cofactor (CoA, CoM, THF, or THMPT) that is replaced by an asterisk. The map contains carbon utilization pathways of glycolysis (map00010), pentose phosphate pathway (map00030), and citrate cycle (map00020), and six known carbon fixation pathways (map00710 and map00720) as well as some pathways of methane metabolism (map00680). The six carbon fixation pathways are: (1) reductive pentose phosphate cycle (Calvin cycle) in plants and cyanobacteria that perform oxygenic photosynthesis, (2) reductive citrate cycle in photosynthetic green sulfur bacteria and some chemolithoautotrophs, (3) 3-hydroxypropionate bi-cycle in photosynthetic green nonsulfur bacteria, two variants of 4-hydroxybutyrate pathways in Crenarchaeota called (4) hydroxypropionate-hydroxybutyrate cycle and (5) dicarboxylate-hydroxybutyrate cycle, and (6) reductive acetyl-CoA pathway in methanogenic bacteria.

## Citrate cycle, first carbon oxidation, oxaloacetate => 2-oxoglutarate (module M00010, complete in this genome)
1) Oxaloacetate + Acetyl-CoA <=> Citrate. Citrate + CoA <=> Acetyl-CoA + H2O + Oxaloacetate (R00351, EC 2.3.3.1, 2.3.3.5). Catalysed by citrate synthase: prpC1 (STSP1_00359).
2) Citrate => Isocitrate. Citrate <=> cis-Aconitate + H2O (R01325, EC 4.2.1.3). Catalysed by aconitate hydratase: hacA (STSP1_02356). Then: Isocitrate <=> cis-Aconitate + H2O (R01900, EC 4.2.1.3). Catalysed by aconitate hydratase: hacA. Alternatively: Citrate <=> Isocitrate (R01324, EC 4.2.1.3). Catalysed by aconitate hydratase: hacA.
3) Isocitrate => 2-Oxoglutarate. Isocitrate + NADP+ <=> Oxalosuccinate + NADPH + H+ (R01899, EC 1.1.1.42). Catalysed by isocitrate dehydrogenase: icd2 (STSP1_00104). Then: Oxalosuccinate <=> 2-Oxoglutarate + CO2 (R00268, EC 1.1.1.42). Catalysed by isocitrate dehydrogenase: icd2. Alternatively: Isocitrate + NADP+ <=> 2-Oxoglutarate + CO2 + NADPH + H+ (R00267, EC 1.1.1.42). Catalysed by isocitrate dehydrogenase: icd2.

## Pyruvate oxidation, pyruvate => acetyl-CoA (module M00307, complete in this genome)
1) Pyruvate + Thiamin diphosphate => 2-(alpha-Hydroxyethyl)thiamine diphosphate. Reaction R00014. No gene is listed for this step.
2) 2-(alpha-Hydroxyethyl)thiamine diphosphate + Enzyme N6-(lipoyl)lysine => [Dihydrolipoyllysine-residue acetyltransferase] S-acetyldihydrolipoyllysine + Thiamin diphosphate. Reaction R03270. No gene is listed for this step.
3) [Dihydrolipoyllysine-residue acetyltransferase] S-acetyldihydrolipoyllysine => Acetyl-CoA + Enzyme N6-(dihydrolipoyl)lysine. Acetyl-CoA + Enzyme N6-(dihydrolipoyl)lysine <=> CoA + [Dihydrolipoyllysine-residue acetyltransferase] S-acetyldihydrolipoyllysine (R02569, EC 2.3.1.12). Catalysed by pyruvate dehydrogenase E2 component (dihydrolipoyllysine-residue acetyltransferase): pdhC_1 (STSP1_00246), pdhC_2 (STSP1_00969).
* Alternative to steps 1-3: Pyruvate => Acetyl-CoA. Pyruvate + CoA + NAD+ <=> Acetyl-CoA + CO2 + NADH + H+ (R00209, EC 1.2.1.104). Catalysed by dihydrolipoyl dehydrogenase: lpd (STSP1_01836), pdhD (STSP1_02310); pyruvate dehydrogenase E2 component (dihydrolipoyllysine-residue acetyltransferase): pdhC_1, pdhC_2. Alternatively: 2 Reduced ferredoxin + Acetyl-CoA + CO2 + 2 H+ <=> 2 Oxidized ferredoxin + Pyruvate + CoA (R01196, EC 1.2.7.1, 1.2.7.11). Catalysed by 2-oxoglutarate/2-oxoacid ferredoxin oxidoreductase subunit alpha: korA_2 (STSP1_01412); 2-oxoglutarate/2-oxoacid ferredoxin oxidoreductase subunit beta: korB_2 (STSP1_01411); pyruvate-ferredoxin/flavodoxin oxidoreductase: nifJ (STSP1_00064). Alternatively: Pyruvate + CoA + Oxidized flavodoxin <=> Acetyl-CoA + CO2 + Reduced flavodoxin (R10866, EC 1.2.8.1). Catalysed by pyruvate-ferredoxin/flavodoxin oxidoreductase: nifJ.
4) Enzyme N6-(dihydrolipoyl)lysine => Enzyme N6-(lipoyl)lysine. Enzyme N6-(dihydrolipoyl)lysine + NAD+ <=> Enzyme N6-(lipoyl)lysine + NADH + H+ (R07618, EC 1.8.1.4). Catalysed by dihydrolipoyl dehydrogenase: lpd, pdhD.

## Cysteine biosynthesis, serine => cysteine (module M00021, complete in this genome)
1) L-Serine => O-Acetyl-L-serine. L-Serine + Acetyl-CoA <=> O-Acetyl-L-serine + CoA (R00586, EC 2.3.1.30). Catalysed by serine O-acetyltransferase: cysE (STSP1_00480).
2) O-Acetyl-L-serine + Hydrogen sulfide => L-Cysteine. O-Acetyl-L-serine + Hydrogen sulfide <=> L-Cysteine + Acetate (R00897, EC 2.5.1.47). Catalysed by cysteine synthase: cysK (STSP1_00481).

## Phosphate acetyltransferase-acetate kinase pathway, acetyl-CoA => acetate (module M00579, complete in this genome)
1) Acetyl-CoA <=> Acetyl phosphate. Acetyl-CoA + Orthophosphate <=> CoA + Acetyl phosphate (R00230, EC 2.3.1.8). Catalysed by phosphate acetyltransferase: pta_2 (STSP1_00279).
2) Acetyl phosphate <=> Acetate. ATP + Acetate <=> ADP + Acetyl phosphate (R00315, EC 2.7.2.1). Catalysed by acetate kinase: ackA (STSP1_00278).

## Glycolysis (Embden-Meyerhof pathway), glucose => pyruvate (module M00001, partly present)
1) alpha-D-Glucose => alpha-D-Glucose 6-phosphate. ATP + alpha-D-Glucose <=> ADP + alpha-D-Glucose 6-phosphate (R01786, EC 2.7.1.2). Catalysed by glucokinase: mak_1 (STSP1_00298), glcK_1 (STSP1_00331), mak_2 (STSP1_00619), glcK_2 (STSP1_01127).
2) alpha-D-Glucose 6-phosphate <=> D-Fructose 6-phosphate (R13199, EC 5.3.1.9). Catalysed by glucose-6-phosphate isomerase: pgi (STSP1_00998).
3) D-Fructose 6-phosphate => D-Fructose 1,6-bisphosphate. ATP + D-Fructose 6-phosphate <=> ADP + D-Fructose 1,6-bisphosphate (R00756, EC 2.7.1.11). Catalysed by 6-phosphofructokinase 1: pfkA1 (STSP1_00339); ATP-dependent phosphofructokinase / diphosphate-dependent phosphofructokinase: pfkA (STSP1_00280), pfp (STSP1_02338).
4) D-Fructose 1,6-bisphosphate <=> Glycerone phosphate + D-Glyceraldehyde 3-phosphate (R01068, EC 4.1.2.13). Catalysed by fructose-bisphosphate aldolase, class II: fda (STSP1_00967); fructose-bisphosphate aldolase, class I: fbaB (STSP1_01158).
5) Glycerone phosphate <=> D-Glyceraldehyde 3-phosphate. D-Glyceraldehyde 3-phosphate <=> Glycerone phosphate (R01015, EC 5.3.1.1). Catalysed by triosephosphate isomerase (TIM): tpiA (STSP1_01845).
6) D-Glyceraldehyde 3-phosphate <=> 3-Phospho-D-glyceroyl phosphate. D-Glyceraldehyde 3-phosphate + Orthophosphate + NAD+ <=> 3-Phospho-D-glyceroyl phosphate + NADH + H+ (R01061, EC 1.2.1.12). Catalysed by glyceraldehyde 3-phosphate dehydrogenase (phosphorylating): gap (STSP1_01062).
7) 3-Phospho-D-glyceroyl phosphate <=> 3-Phospho-D-glycerate. Reaction R01512. No gene is listed for this step.
8) 3-Phospho-D-glycerate <=> 2-Phospho-D-glycerate. 2-Phospho-D-glycerate <=> 3-Phospho-D-glycerate (R01518, EC 5.4.2.12). Catalysed by 2,3-bisphosphoglycerate-independent phosphoglycerate mutase: gpmI (STSP1_02185); 2,3-bisphosphoglycerate-independent phosphoglycerate mutase: STSP1_01593.
9) 2-Phospho-D-glycerate <=> Phosphoenolpyruvate. 2-Phospho-D-glycerate <=> Phosphoenolpyruvate + H2O (R00658, EC 4.2.1.11). Catalysed by enolase 1/2/3: eno (STSP1_00411).
10) Phosphoenolpyruvate => Pyruvate. Reaction R00200. No gene is listed for this step.

## Reductive pentose phosphate cycle (Calvin cycle) (module M00165, partly present)
1) CO2 + D-Ribulose 1,5-bisphosphate => 3-Phospho-D-glycerate. Reaction R00024. No gene is listed for this step.
2) 3-Phospho-D-glycerate <=> 3-Phospho-D-glyceroyl phosphate. Reaction R01512. No gene is listed for this step.
3) 3-Phospho-D-glyceroyl phosphate <=> D-Glyceraldehyde 3-phosphate. Reaction R01061 (gap), as in step 6 of module M00001.
4) D-Glyceraldehyde 3-phosphate <=> Glycerone phosphate. Reaction R01015 (tpiA), as in step 5 of module M00001.
5) D-Glyceraldehyde 3-phosphate + Glycerone phosphate <=> D-Fructose 1,6-bisphosphate. Reaction R01068 (fda, fbaB), as in step 4 of module M00001.
6) D-Fructose 1,6-bisphosphate => D-Fructose 6-phosphate. Reaction R00762. No gene is listed for this step.
7) D-Fructose 6-phosphate + D-Glyceraldehyde 3-phosphate <=> D-Erythrose 4-phosphate + D-Xylulose 5-phosphate (R01067, EC 2.2.1.1). Catalysed by transketolase: tkt (STSP1_00452).
8) D-Erythrose 4-phosphate + Glycerone phosphate => Sedoheptulose 1,7-bisphosphate. Sedoheptulose 1,7-bisphosphate <=> Glycerone phosphate + D-Erythrose 4-phosphate (R01829, EC 4.1.2.13). Catalysed by fructose-bisphosphate aldolase, class II: fda; fructose-bisphosphate aldolase, class I: fbaB.
9) From the product of step 7: D-Erythrose 4-phosphate + D-Fructose 6-phosphate <=> Sedoheptulose 7-phosphate + D-Glyceraldehyde 3-phosphate. Reaction R08575. No gene is listed for this step.
10) From the product of step 8: Sedoheptulose 1,7-bisphosphate => Sedoheptulose 7-phosphate. Reaction R01845. No gene is listed for this step.
11) Sedoheptulose 7-phosphate + D-Glyceraldehyde 3-phosphate <=> D-Ribose 5-phosphate + D-Xylulose 5-phosphate (R01641, EC 2.2.1.1). Catalysed by transketolase: tkt.
12) D-Ribose 5-phosphate <=> D-Ribulose 5-phosphate (R01056, EC 5.3.1.6). Catalysed by ribose 5-phosphate isomerase B: ywlF_1 (STSP1_00370), ywlF_2 (STSP1_01557).
13) From the product of step 11: D-Xylulose 5-phosphate <=> D-Ribulose 5-phosphate. D-Ribulose 5-phosphate <=> D-Xylulose 5-phosphate (R01529, EC 5.1.3.1). Catalysed by ribulose-phosphate 3-epimerase: rpe (STSP1_01696).
14) D-Ribulose 5-phosphate => D-Ribulose 1,5-bisphosphate. Reaction R01523. No gene is listed for this step.

## Pentose phosphate pathway (Pentose phosphate cycle) (module M00004, partly present)
1) beta-D-Glucose 6-phosphate => D-Glucono-1,5-lactone 6-phosphate. Reaction R02736 or R10907. No gene is listed for this step.
2) D-Glucono-1,5-lactone 6-phosphate => 6-Phospho-D-gluconate. Reaction R02035. No gene is listed for this step.
3) 6-Phospho-D-gluconate => D-Ribulose 5-phosphate. 6-Phospho-D-gluconate + NADP+ <=> D-Ribulose 5-phosphate + CO2 + NADPH + H+ (R01528, EC 1.1.1.44). Catalysed by 6-phosphogluconate dehydrogenase: gndA (STSP1_00395). Alternatively: 6-Phospho-D-gluconate + NAD+ <=> D-Ribulose 5-phosphate + CO2 + NADH + H+ (R10221, EC 1.1.1.343). Catalysed by 6-phosphogluconate dehydrogenase: gndA.
4) D-Ribulose 5-phosphate <=> D-Xylulose 5-phosphate. Reaction R01529 (rpe), as in step 13 of module M00165.
5) From the product of step 3: D-Ribulose 5-phosphate <=> D-Ribose 5-phosphate. Reaction R01056 (ywlF_1, ywlF_2), as in step 12 of module M00165.
6) D-Ribose 5-phosphate + D-Xylulose 5-phosphate <=> Sedoheptulose 7-phosphate + D-Glyceraldehyde 3-phosphate. Reaction R01641 (tkt), as in step 11 of module M00165.
7) Sedoheptulose 7-phosphate + D-Glyceraldehyde 3-phosphate <=> D-Erythrose 4-phosphate + D-Fructose 6-phosphate. Reaction R08575. No gene is listed for this step.
8) D-Erythrose 4-phosphate + D-Xylulose 5-phosphate <=> D-Fructose 6-phosphate + D-Glyceraldehyde 3-phosphate. Reaction R01067 (tkt), as in step 7 of module M00165.
9) D-Fructose 6-phosphate <=> alpha-D-Glucose 6-phosphate. Reaction R13199 (pgi), as in step 2 of module M00001.
10) alpha-D-Glucose 6-phosphate <=> beta-D-Glucose 6-phosphate (R02739, EC 5.3.1.9). Catalysed by glucose-6-phosphate isomerase: pgi.

## Glycine cleavage system (module M00621, partly present)
1) Glycine + Lipoylprotein => [Protein]-S8-aminomethyldihydrolipoyllysine + CO2. Reaction R03425. No gene is listed for this step.
2) [Protein]-S8-aminomethyldihydrolipoyllysine + Tetrahydrofolate <=> Dihydrolipoylprotein + 5,10-Methylenetetrahydrofolate + Ammonia (R04125, EC 2.1.2.10). Catalysed by glycine cleavage system T protein (aminomethyltransferase): gcvT (STSP1_02298).
3) Dihydrolipoylprotein => Lipoylprotein. Dihydrolipoylprotein + NAD+ <=> Lipoylprotein + NADH + H+ (R03815, EC 1.8.1.4). Catalysed by dihydrolipoyl dehydrogenase: lpd, pdhD.
4) From the substrate of step 2: Glycine + Tetrahydrofolate => Ammonia + 5,10-Methylenetetrahydrofolate. Glycine + Tetrahydrofolate + NAD+ <=> 5,10-Methylenetetrahydrofolate + Ammonia + CO2 + NADH + H+ (R01221, EC 1.4.1.27). Catalysed by dihydrolipoyl dehydrogenase: lpd, pdhD; glycine cleavage system T protein (aminomethyltransferase): gcvT.

## Semi-phosphorylative Entner-Doudoroff pathway, gluconate => glycerate-3P (module M00308, partly present)
1) D-Gluconic acid => 2-Dehydro-3-deoxy-D-gluconate. Reaction R01538. No gene is listed for this step.
2) 2-Dehydro-3-deoxy-D-gluconate => 2-Dehydro-3-deoxy-6-phospho-D-gluconate. ATP + 2-Dehydro-3-deoxy-D-gluconate <=> ADP + 2-Dehydro-3-deoxy-6-phospho-D-gluconate (R01541, EC 2.7.1.45). Catalysed by 2-dehydro-3-deoxygluconokinase: iolC_1 (STSP1_00068), iolC_2 (STSP1_00396), kdgK (STSP1_01349).
3) 2-Dehydro-3-deoxy-6-phospho-D-gluconate <=> D-Glyceraldehyde 3-phosphate + Pyruvate (R05605, EC 4.1.2.14). Catalysed by 2-dehydro-3-deoxyphosphogluconate aldolase / (4S)-4-hydroxy-2-oxoglutarate aldolase: kdgA (STSP1_00067), eda (STSP1_01348).
4) D-Glyceraldehyde 3-phosphate <=> 3-Phospho-D-glyceroyl phosphate. Reaction R01061 (gap), as in step 6 of module M00001.
5) 3-Phospho-D-glyceroyl phosphate <=> 3-Phospho-D-glycerate. Reaction R01512. No gene is listed for this step.

## Further reactions
* Acetyl-CoA => Malonyl-CoA. ATP + Acetyl-CoA + HCO3- <=> ADP + Orthophosphate + Malonyl-CoA (R00742, EC 6.4.1.2). Catalysed by acetyl-CoA carboxylase, biotin carboxylase subunit: accC (STSP1_02042); acetyl-CoA carboxylase carboxyl transferase subunit alpha: accA (STSP1_02032); acetyl-CoA carboxylase carboxyl transferase subunit beta: accD (STSP1_00768); acetyl-CoA carboxylase biotin carboxyl carrier protein: accB (STSP1_02041).
* Fumarate <=> (S)-Malate. (S)-Malate <=> Fumarate + H2O (R01082, EC 4.2.1.2). Catalysed by fumarate hydratase subunit alpha: ttdA (STSP1_02148); fumarate hydratase subunit beta: fumB (STSP1_00732).
* Pyruvate => Phosphoenolpyruvate. ATP + Pyruvate + Orthophosphate <=> AMP + Phosphoenolpyruvate + Diphosphate (R00206, EC 2.7.9.1). Catalysed by pyruvate, orthophosphate dikinase: ppdK (STSP1_01806).
* Pyruvate => Oxaloacetate. ATP + Pyruvate + HCO3- <=> ADP + Orthophosphate + Oxaloacetate (R00344, EC 6.4.1.1). Catalysed by pyruvate carboxylase subunit B: cfiA (STSP1_01240).
* Succinyl-CoA <=> 2-Oxoglutarate. 2 Reduced ferredoxin + Succinyl-CoA + CO2 + 2 H+ <=> 2 Oxidized ferredoxin + 2-Oxoglutarate + CoA (R01197, EC 1.2.7.11, 1.2.7.3). Catalysed by 2-oxoglutarate/2-oxoacid ferredoxin oxidoreductase subunit alpha: korA_2; 2-oxoglutarate/2-oxoacid ferredoxin oxidoreductase subunit beta: korB_2.
* Glycine => L-Serine. 5,10-Methylenetetrahydrofolate + Glycine + H2O <=> Tetrahydrofolate + L-Serine (R00945, EC 2.1.2.1). Catalysed by glycine hydroxymethyltransferase: glyA (STSP1_02131).
* (S)-Malate <=> Pyruvate. (S)-Malate + NAD+ <=> Pyruvate + CO2 + NADH + H+ (R00214, EC 1.1.1.38). Catalysed by malate dehydrogenase (oxaloacetate-decarboxylating): maeB (STSP1_02210).
* Acetate => Acetyl-CoA. ATP + Acetate + CoA <=> AMP + Diphosphate + Acetyl-CoA (R00235, EC 6.2.1.1). Catalysed by acetyl-CoA synthetase: acsA (STSP1_00301).
* Formate + Tetrahydrofolate => 10-Formyltetrahydrofolate. Tetrahydrofolate + Formate + ATP <=> ADP + Orthophosphate + 10-Formyltetrahydrofolate (R00943, EC 6.3.4.3). Catalysed by formate--tetrahydrofolate ligase: fhs (STSP1_02375).
* 10-Formyltetrahydrofolate => 5,10-Methenyltetrahydrofolate. 5,10-Methenyltetrahydrofolate + H2O <=> 10-Formyltetrahydrofolate + H+ (R01655, EC 3.5.4.9). Catalysed by methylenetetrahydrofolate dehydrogenase (NADP+) / methenyltetrahydrofolate cyclohydrolase: folD (STSP1_00164).
* 5,10-Methenyltetrahydrofolate => 5,10-Methylenetetrahydrofolate. 5,10-Methylenetetrahydrofolate + NADP+ <=> 5,10-Methenyltetrahydrofolate + NADPH (R01220, EC 1.5.1.5). Catalysed by methylenetetrahydrofolate dehydrogenase (NADP+) / methenyltetrahydrofolate cyclohydrolase: folD.
* 5-Methyltetrahydrofolate + CO => Acetyl-CoA + Tetrahydrofolate. Tetrahydrofolate + Acetyl-CoA <=> 5-Methyltetrahydrofolate + CoA + CO (R10243, EC 2.1.1.258). Catalysed by 5-methyltetrahydrofolate corrinoid/iron sulfur protein methyltransferase: metH_1 (STSP1_00914).
* 3-Phospho-D-glycerate => 3-Phosphonooxypyruvate. 3-Phospho-D-glycerate + NAD+ <=> 3-Phosphonooxypyruvate + NADH + H+ (R01513, EC 1.1.1.95). Catalysed by D-3-phosphoglycerate dehydrogenase / 2-oxoglutarate reductase: serA (STSP1_00433).
* D-Ribose 5-phosphate <=> 5-Phospho-alpha-D-ribose 1-diphosphate. ATP + D-Ribose 5-phosphate <=> AMP + 5-Phospho-alpha-D-ribose 1-diphosphate (R01049, EC 2.7.6.1). Catalysed by ribose-phosphate pyrophosphokinase: prs (STSP1_00112).
* 2-Oxoglutarate => Succinyl-CoA. 2-Oxoglutarate + CoA + NAD+ <=> Succinyl-CoA + CO2 + NADH + H+ (R08549, EC 1.2.1.105). Catalysed by dihydrolipoyl dehydrogenase: lpd, pdhD.
* alpha-D-Glucose 6-phosphate <=> beta-D-Fructose 6-phosphate (R02740, EC 5.3.1.9). Catalysed by glucose-6-phosphate isomerase: pgi.
* D-Glucono-1,5-lactone => D-Gluconic acid. D-Glucono-1,5-lactone + H2O <=> D-Gluconic acid (R01519, EC 3.1.1.17). Catalysed by gluconolactonase: bsaA (STSP1_01443).

## Modules complete in this genome
* Cysteine biosynthesis, serine => cysteine (M00021)
* Citrate cycle, first carbon oxidation, oxaloacetate => 2-oxoglutarate (M00010)
* PRPP biosynthesis, ribose-5P => PRPP (M00005)
* Phosphate acetyltransferase-acetate kinase pathway, acetyl-CoA => acetate (M00579)
* Pyruvate oxidation, pyruvate => acetyl-CoA (M00307)
